Cell wall biosynthesis in Escherichia coli KTE93
Subsystem of AGORA2 Escherichia coli KTE93, a genome-scale metabolic model of Escherichia coli KTE93, version 2.01. It holds 39 reactions and 38 genes.

- CMP + 2 H+ + Plasmenylethanolamine <=> 1-Alkenyl-2-acylglycerol + CDP-ethanolamine(1-) in the cytosol. R07384, encoded by A1WE_RS22045 or WP_000964131.1.
- Ethanolamine => Acetaldehyde + Ammonium in the cytosol. Ethanolamine ammonia-lyase (EC 4.3.1.7), encoded by A1WE_RS10070 or (WP_000372316.1 or A1WE_RS10075) or (WP_000423742.1 or A1WE_RS18990).
- Ethanolamine + phosphate => (2-Aminoethyl)phosphonate + Hydrogen peroxide in the cytosol. Ethanolamine phosphorylase (EC 4.99.1.-), encoded by A1WE_RS04935.
- Acetyl-CoA + D-Glucosamine 1-phosphate => N-Acetyl-D-glucosamine 1-phosphate + CoA + H+ in the cytosol. glucosamine-1-phosphate N-acetyltransferase (EC 2.3.1.157), encoded by 1182696.3.4259_5_4.peg.
- ATP + Ammonium + Undecaprenyl-diphospho-N-acetylmuramoyl-(N-acetylglucosamine)-L-alanyl-D-glutamyl-L-lysyl-D-alanyl-D-alanine => ADP + H+ + phosphate + Undecaprenyl-diphospho-N-acetylmuramoyl-(N-acetylglucosamine)-L-alanyl-D-glutaminyl-L-lysyl-D-alanyl-D-alanine in the cytosol. glutamine synthetase (uaaAgld) (EC 6.3.1.2), encoded by A1WE_RS02335.
- 3-hydroxyadipyl-CoA + NAD+ => 2 H+ + NADH + 3-Oxoadipyl-CoA in the cytosol. 3-hydroxybutyryl-CoA dehydrogenase (EC 1.1.1.157), no gene assigned.
- Glycerol 3-phosphate + fa6coa,Iso-C16:0 CoA Isohexadecanoyl-CoA <=> 1-hexadecanoyl-sn-glycerol 3-phosphate + CoA in the cytosol. Hexadecanoyl(palmitoyl)-glycerol-3-phosphate O-acyltransferase, encoded by (A1WE_RS01425 or WP_001272796.1) or (A1WE_RS19195 and A1WE_RS06440).
- D-Glucosamine 1-phosphate <=> D-Glucosamine 6-phosphate in the cytosol. phosphoglucosamine mutase (EC 5.4.2.10), encoded by 1182696.3.3683_3.peg.
- Glycerol 3-phosphate + Stearoyl-CoA (n-C18:0CoA) => 1-octadecanoyl-sn-glycerol 3-phosphate + CoA in the cytosol. Stearoyl-glycerol-3-phosphate O-acyltransferase, encoded by (WP_001272796.1 or A1WE_RS01425) or (A1WE_RS06440 and A1WE_RS19195).
- Glycerol 3-phosphate + Tetradecanoyl-CoA (n-C14:0CoA) <=> 1-tetradecanoyl-sn-glycerol 3-phosphate + CoA in the cytosol. Tetradecanoyl-CoA(myristoyl)-glycerol-3-phosphate O-acyltransferase, encoded by (A1WE_RS01425 or WP_001272796.1) or (A1WE_RS06440 and A1WE_RS19195).
- dTDP-4-dehydro-6-deoxy-alpha-D-glucose(2-) + L-glutamate => 2-Oxoglutarate + dTDP-4-amino-4,6-dideoxy-D-galactose in the cytosol. dTDP-4-amino-4,6-dideoxy-D-glucose transaminase (EC 2.6.1.59), encoded by A1WE_RS02845.
- Acetyl-CoA + dTDP-4-amino-4,6-dideoxy-D-galactose => CoA + dTDP-4-acetamido-4,6-dideoxy-D-galactose + H+ in the cytosol. dTDP-4-amino-4,6-dideoxy-D-glucose acetyltransferase (EC 2.3.1.210), encoded by A1WE_RS02850.
- dTDP-4-dehydro-6-deoxy-alpha-D-glucose(2-) => dTDP-4-dehydro-6-deoxy-L-mannose(2-) in the cytosol. DTDP-4-Dehydrorhamnose 3, 5-Epimerase (EC 5.1.3.13), encoded by WP_001028394.1 or A1WE_RS11940.
- Myristoyllipoteichoic acid (n=24), linked, unsubstituted + 24 UDP-N-acetyl-alpha-D-glucosamine(2-) <=> 24 H+ + Myristoyllipoteichoic acid (n=24), linked, N-acetyl-D-glucosamine + 24 UDP in the cytosol. myristoyl-lipoteichoic acid synthesis (n=24), linked, N-acetylglucosamine substituted (EC 2.7.8.-), encoded by A1WE_RS02880.
- Palmitoyllipoteichoic acid (n=24), linked, unsubstituted + 24 UDP-N-acetyl-alpha-D-glucosamine(2-) <=> 24 H+ + Palmitoyllipoteichoic acid (n=24), linked, N-acetyl-D-glucosamine + 24 UDP in the cytosol. palmitoyl-lipoteichoic acid synthesis (n=24), linked, N-acetylglucosamine substituted (EC 2.7.8.-), encoded by A1WE_RS02880.
- Stearoyllipoteichoic acid (n=24), linked, unsubstituted + 24 UDP-N-acetyl-alpha-D-glucosamine(2-) <=> 24 H+ + Stearoyllipoteichoic acid (n=24), linked, N-acetyl-D-glucosamine + 24 UDP in the cytosol. stearoyl-lipoteichoic acid synthesis (n=24), linked, N-acetylglucosamine substituted (EC 2.7.8.-), encoded by A1WE_RS02880.
- Anteisopentadecanoyllipoteichoic acid (n=24), linked, unsubstituted + 24 UDP-N-acetyl-alpha-D-glucosamine(2-) <=> Anteisopentadecanoyllipoteichoic acid (n=24), linked, N-acetyl-D-glucosamine + 24 H+ + 24 UDP in the cytosol. anteisopentadecanoyl-lipoteichoic acid synthesis (n=24), linked, N-acetylglucosamine substituted (EC 2.7.8.-), encoded by A1WE_RS02880.
- Anteisoheptadecanoyllipoteichoic acid (n=24), linked, unsubstituted + 24 UDP-N-acetyl-alpha-D-glucosamine(2-) <=> Anteisoheptadecanoyllipoteichoic acid (n=24), linked, N-acetyl-D-glucosamine + 24 H+ + 24 UDP in the cytosol. anteisoheptadecanoyl-lipoteichoic acid synthesis (n=24), linked, N-acetylglucosamine substituted (EC 2.7.8.-), encoded by A1WE_RS02880.
- Isotetradecanoyllipoteichoic acid (n=24), linked, unsubstituted + 24 UDP-N-acetyl-alpha-D-glucosamine(2-) <=> 24 H+ + Isotetradecanoyllipoteichoic acid (n=24), linked, N-acetyl-D-glucosamine + 24 UDP in the cytosol. isotetradecanoyl-lipoteichoic acid synthesis (n=24), linked, N-acetylglucosamine substituted (EC 2.7.8.-), encoded by A1WE_RS02880.
- Isopentadecanoyllipoteichoic acid (n=24), linked, unsubstituted + 24 UDP-N-acetyl-alpha-D-glucosamine(2-) <=> 24 H+ + Isopentadecanoyllipoteichoic acid (n=24), linked, N-acetyl-D-glucosamine + 24 UDP in the cytosol. isopentadecanoyl-lipoteichoic acid synthesis (n=24), linked, N-acetylglucosamine substituted (EC 2.7.8.-), encoded by A1WE_RS02880.
- Isohexadecanoyllipoteichoic acid (n=24), linked, unsubstituted + 24 UDP-N-acetyl-alpha-D-glucosamine(2-) <=> 24 H+ + Isohexadecanoyllipoteichoic acid (n=24), linked, N-acetyl-D-glucosamine + 24 UDP in the cytosol. isohexadecanoyl-lipoteichoic acid synthesis (n=24), linked, N-acetylglucosamine substituted (EC 2.7.8.-), encoded by A1WE_RS02880.
- Isoheptadecanoyllipoteichoic acid (n=24), linked, unsubstituted + 24 UDP-N-acetyl-alpha-D-glucosamine(2-) <=> 24 H+ + Isoheptadecanoyllipoteichoic acid (n=24), linked, N-acetyl-D-glucosamine + 24 UDP in the cytosol. isoheptadecanoyl-lipoteichoic acid synthesis (n=24), linked, N-acetylglucosamine substituted (EC 2.7.8.-), encoded by A1WE_RS02880.
- H+ + NADPH + UDP-N-acetyl-3-O-(1-carboxyvinyl)-D-glucosamine => NADP+ + UDP-N-acetylmuramate in the cytosol. UDP-N-acetylenolpyruvoylglucosamine reductase (EC 1.1.1.158), encoded by WP_001016664.1 or A1WE_RS01805.
- L-alanine + ATP + UDP-N-acetylmuramate => ADP + H+ + phosphate + UDP-N-acetylmuramoyl-L-alanine in the cytosol. UDP-N-acetylmuramoyl-L-alanine synthetase (EC 6.3.2.8), encoded by A1WE_RS22025 or (WP_001567162.1 or WP_000030926.1).
- ATP + D-Glutamate + UDP-N-acetylmuramoyl-L-alanine => ADP + H+ + phosphate + UDP-N-acetylmuramoyl-L-alanyl-D-glutamate in the cytosol. UDP-N-acetylmuramoyl-L-alanyl-D-glutamate synthetase (EC 6.3.2.9), encoded by A1WE_RS22040.
- ATP + L-lysine + UDP-N-acetylmuramoyl-L-alanyl-D-glutamate <=> ADP + H+ + phosphate + UDP-N-acetylmuramoyl-L-alanyl-alpha-D-glutamyl-L-lysine in the cytosol. UDP-N-acetylmuramoyl-L-alanyl-D-glutamate:L-lysine ligase, encoded by A1WE_RS07735 or WP_000192751.1.
- meso-2,6-Diaminoheptanedioate + ATP + UDP-N-acetylmuramoyl-L-alanyl-D-glutamate => ADP + H+ + phosphate + UDP-N-acetylmuramoyl-L-alanyl-D-gamma-glutamyl-meso-2,6-diaminopimelate in the cytosol. UDP-N-acetylmuramoyl-L-alanyl-D-glutamyl-meso-2,6-diaminopimelate synthetase (EC 6.3.2.13), encoded by A1WE_RS22055.
- D-Alanyl-D-alanine + ATP + UDP-N-acetylmuramoyl-L-alanyl-D-gamma-glutamyl-meso-2,6-diaminopimelate => ADP + H+ + phosphate + UDP-N-acetylmuramoyl-L-alanyl-D-glutamyl-meso-2,6-diaminopimeloyl-D-alanyl-D-alanine in the cytosol. UDP-N-acetylmuramoyl-L-alanyl-D-glutamyl-meso-2,6-diaminopimeloyl-D-alanyl-D-alanine synthetase (EC 6.3.2.15), no gene assigned.
- Undecaprenyl phosphate + UDP-N-acetylmuramoyl-L-alanyl-D-glutamyl-meso-2,6-diaminopimeloyl-D-alanyl-D-alanine => Undecaprenyl-diphospho-N-acetylmuramoyl-L-alanyl-D-glutamyl-meso-2,6-diaminopimeloyl-D-alanyl-D-alanine + UMP in the cytosol. phospho-N-acetylmuramoyl-pentapeptide-transferase (meso-2,6-diaminopimelate) (EC 2.7.8.13), encoded by WP_000964131.1 or A1WE_RS22045.
- UDP-N-acetyl-alpha-D-glucosamine(2-) + Undecaprenyl-diphospho-N-acetylmuramoyl-L-alanyl-D-glutamyl-meso-2,6-diaminopimeloyl-D-alanyl-D-alanine => H+ + Undecaprenyl-diphospho-N-acetylmuramoyl-(N-acetylglucosamine)-L-ala-D-glu-meso-2,6-diaminopimeloyl-D-ala-D-ala + UDP in the cytosol. UDP-N-acetylglucosamine-N-acetylmuramyl-(pentapeptide)pyrophosphoryl-undecaprenol N-acetylglucosamine transferase (EC 2.4.1.227), encoded by A1WE_RS22030 or WP_000016564.1.
- ATP + Ammonium + Undecaprenyl-diphospho-N-acetylmuramoyl-(N-acetylglucosamine)-L-ala-D-glu-meso-2,6-diaminopimeloyl-D-ala-D-ala => ADP + H+ + phosphate + Undecaprenyl-diphospho-N-acetylmuramoyl-(N-acetylglucosamine)-L-alanyl-D-glutaminyl-meso-2,6-diaminopimeloyl-D-alanyl-D-alanine in the cytosol. glutamine synthetase (uaagmda) (EC 6.3.1.2), encoded by A1WE_RS02335.
- Peptidoglycan polymer (n-1 subunits) + H+ + Undecaprenyl-diphospho-N-acetylmuramoyl-(N-acetylglucosamine)-L-ala-D-glu-meso-2,6-diaminopimeloyl-D-ala-D-ala => Peptidoglycan polymer (n subunits) + CO2 + Undecaprenyl diphosphate in the cytosol. Peptidoglycan subunit synthesis, encoded by A1WE_RS21725 or A1WE_RS04825.
- H2O + Undecaprenyl diphosphate => H+ + phosphate + Undecaprenyl phosphate in the cytosol. undecaprenyl-diphosphatase (EC 3.6.1.27), encoded by WP_000892317.1 or WP_001305111.1 or A1WE_RS06450.
- UDP-N-acetyl-alpha-D-glucosamine(2-) + Undecaprenyl phosphate => UMP + Undecaprenyl diphospho N-acetyl-glucosamine in the cytosol. UDP-N-acetylglucosamine:undecaprenylphosphate N-acetylglucosamine -1-phosphate transferase (EC 2.7.8.33), encoded by A1WE_RS02880.
- UDP-N-acetylmuramoyl-L-alanyl-gamma-D-glutamyl-L-lysyl-D-alanyl-D-alanine + Undecaprenyl phosphate => Undecaprenyl-diphospho-N-acetylmuramoyl-L-alanyl-gamma-D-glutamyl-L-lysyl-D-alanyl-D-alanine + UMP in the cytosol. phospho-N-acetylmuramoyl-pentapeptide-transferase (gamma-glutamate) (EC 2.7.8.13), encoded by A1WE_RS22045 or WP_000964131.1.
- Undecaprenyl-diphospho-N-acetylmuramoyl-L-alanyl-gamma-D-glutamyl-L-lysyl-D-alanyl-D-alanine + UDP-N-acetyl-alpha-D-glucosamine(2-) => H+ + Undecaprenyl-diphospho-N-acetylmuramoyl-(N-acetylglucosamine)-L-alanyl-gamma-D-glutamyl-L-lysyl-D-alanyl-D-alanine + UDP in the cytosol. UDP-N-acetylglucosamine-N-acetylmuramyl-(pentapeptide)pyrophosphoryl-undecaprenol N-acetylglucosamine transferase (EC 2.4.1.227), encoded by A1WE_RS22030 or WP_000016564.1.
- ATP + Ammonium + Undecaprenyl-diphospho-N-acetylmuramoyl-(N-acetylglucosamine)-L-alanyl-gamma-D-glutamyl-L-lysyl-D-alanyl-D-alanine => ADP + H+ + phosphate + Undecaprenyl-diphospho-N-acetylmuramoyl-(N-acetylglucosamine)-L-alanyl-D-isoglutaminyl-L-lysyl-D-alanyl-D-alanine in the cytosol. glutamine synthetase (uaaGgla) (EC 6.3.1.2), encoded by A1WE_RS02335.
- Farnesyl diphosphate + 8 Isopentenyl diphosphate => 8 Diphosphate + Undecaprenyl diphosphate in the cytosol. Undecaprenyl diphosphate synthase (EC 2.5.1.31), encoded by A1WE_RS21610.
- 2-Octaprenyl-6-methoxy-1,4-benzoquinone + S-Adenosyl-L-methionine => 2-Octaprenyl-3-methyl-6-methoxy-1,4-benzoquinone + S-Adenosyl-L-homocysteine + H+ in the cytosol. URFGTT (EC 2.1.1.-), encoded by 1182696.3.4377_13.peg.

Genes: A1WE_RS02880, A1WE_RS07735, WP_000192751.1, A1WE_RS22045, WP_000964131.1, A1WE_RS10070, WP_000372316.1, A1WE_RS10075, WP_000423742.1, A1WE_RS18990, A1WE_RS04935, 1182696.3.4259_5_4.peg, A1WE_RS02335, A1WE_RS01425, WP_001272796.1, A1WE_RS19195, A1WE_RS06440, A1WE_RS21725, A1WE_RS04825, 1182696.3.3683_3.peg, A1WE_RS02850, A1WE_RS02845, WP_001028394.1, A1WE_RS11940, A1WE_RS22055, A1WE_RS22030, WP_000016564.1, A1WE_RS22040, A1WE_RS22025, WP_001567162.1, WP_000030926.1, WP_001016664.1, A1WE_RS01805, WP_000892317.1, WP_001305111.1, A1WE_RS06450, A1WE_RS21610, 1182696.3.4377_13.peg